Pathway: Glycolysis / Gluconeogenesis - Roseburia intestinalis M50/1
KEGG pathway rim00010
Organism: Roseburia intestinalis M50/1 (Prokaryotes > Bacteria > Clostridia > Roseburia)
Projected from a reference pathway through KEGG orthologs, so not all of it need apply to this organism.
Class: Metabolism > Carbohydrate metabolism

Glycolysis is the process of converting glucose into pyruvate and generating small amounts of ATP (energy) and NADH (reducing power). It is a central pathway that produces important precursor metabolites: six-carbon compounds of glucose-6P and fructose-6P and three-carbon compounds of glycerone-P, glyceraldehyde-3P, glycerate-3P, phosphoenolpyruvate, and pyruvate. Acetyl-CoA, another important precursor metabolite, is produced by oxidative decarboxylation of pyruvate. When the enzyme genes of this pathway are examined in completely sequenced genomes, the reaction steps of three-carbon compounds from glycerone-P to pyruvate form a conserved core module, which is found in almost all organisms and which sometimes contains operon structures in bacterial genomes. Gluconeogenesis is a synthesis pathway of glucose from noncarbohydrate precursors. It is essentially a reversal of glycolysis with minor variations of alternative paths.

Glycolysis (Embden-Meyerhof pathway), glucose => pyruvate (module M00001, complete in this genome)
(1) alpha-D-Glucose => alpha-D-Glucose 6-phosphate. ATP + alpha-D-Glucose <=> ADP + alpha-D-Glucose 6-phosphate (R01786, EC 2.7.1.2). Catalysed by glucokinase: ROI_01400, ROI_01310.
(2) alpha-D-Glucose 6-phosphate <=> D-Fructose 6-phosphate (R13199, EC 5.3.1.9). Catalysed by glucose-6-phosphate isomerase: ROI_06920.
(3) D-Fructose 6-phosphate => D-Fructose 1,6-bisphosphate. ATP + D-Fructose 6-phosphate <=> ADP + D-Fructose 1,6-bisphosphate (R00756, EC 2.7.1.11). Catalysed by 6-phosphofructokinase 1: ROI_37250; ATP-dependent phosphofructokinase / diphosphate-dependent phosphofructokinase: ROI_40970.
(4) D-Fructose 1,6-bisphosphate <=> Glycerone phosphate + D-Glyceraldehyde 3-phosphate (R01068, EC 4.1.2.13). Catalysed by fructose-bisphosphate aldolase, class II: ROI_30080.
(5) Glycerone phosphate <=> D-Glyceraldehyde 3-phosphate. D-Glyceraldehyde 3-phosphate <=> Glycerone phosphate (R01015, EC 5.3.1.1). Catalysed by triosephosphate isomerase (TIM): ROI_38920.
(6) D-Glyceraldehyde 3-phosphate <=> 3-Phospho-D-glyceroyl phosphate. D-Glyceraldehyde 3-phosphate + Orthophosphate + NAD+ <=> 3-Phospho-D-glyceroyl phosphate + NADH + H+ (R01061, EC 1.2.1.12). Catalysed by glyceraldehyde 3-phosphate dehydrogenase (phosphorylating): ROI_38900.
(7) 3-Phospho-D-glyceroyl phosphate <=> 3-Phospho-D-glycerate. ATP + 3-Phospho-D-glycerate <=> ADP + 3-Phospho-D-glyceroyl phosphate (R01512, EC 2.7.2.3). Catalysed by phosphoglycerate kinase: ROI_38910.
(8) 3-Phospho-D-glycerate <=> 2-Phospho-D-glycerate. 2-Phospho-D-glycerate <=> 3-Phospho-D-glycerate (R01518, EC 5.4.2.11, 5.4.2.12). Catalysed by 2,3-bisphosphoglycerate-dependent phosphoglycerate mutase: ROI_32090; 2,3-bisphosphoglycerate-independent phosphoglycerate mutase: ROI_38940.
(9) 2-Phospho-D-glycerate <=> Phosphoenolpyruvate. 2-Phospho-D-glycerate <=> Phosphoenolpyruvate + H2O (R00658, EC 4.2.1.11). Catalysed by enolase 1/2/3: ROI_15370, ROI_38650.
(10) Phosphoenolpyruvate => Pyruvate. ATP + Pyruvate <=> ADP + Phosphoenolpyruvate (R00200, EC 2.7.1.40). Catalysed by pyruvate kinase: ROI_29080.

Gluconeogenesis, oxaloacetate => fructose-6P (module M00003, complete in this genome)
(1) Oxaloacetate => Phosphoenolpyruvate. ATP + Oxaloacetate <=> ADP + Phosphoenolpyruvate + CO2 (R00341, EC 4.1.1.49). Catalysed by phosphoenolpyruvate carboxykinase (ATP): ROI_22220.
(2) Phosphoenolpyruvate <=> 2-Phospho-D-glycerate. Reaction R00658 (ROI_15370, ROI_38650), as in step 9 of module M00001.
(3) 2-Phospho-D-glycerate <=> 3-Phospho-D-glycerate. Reaction R01518 (ROI_32090, ROI_38940), as in step 8 of module M00001.
(4) 3-Phospho-D-glycerate <=> 3-Phospho-D-glyceroyl phosphate. Reaction R01512 (ROI_38910), as in step 7 of module M00001.
(5) 3-Phospho-D-glyceroyl phosphate <=> D-Glyceraldehyde 3-phosphate. Reaction R01061 (ROI_38900), as in step 6 of module M00001.
(6) D-Glyceraldehyde 3-phosphate <=> Glycerone phosphate. Reaction R01015 (ROI_38920), as in step 5 of module M00001.
(7) Glycerone phosphate + D-Glyceraldehyde 3-phosphate <=> D-Fructose 1,6-bisphosphate. Reaction R01068 (ROI_30080), as in step 4 of module M00001.
(8) D-Fructose 1,6-bisphosphate => D-Fructose 6-phosphate. D-Fructose 1,6-bisphosphate + H2O <=> D-Fructose 6-phosphate + Orthophosphate (R00762, EC 3.1.3.11). Catalysed by fructose-1,6-bisphosphatase III: ROI_13400.

Further reactions
  Pyruvate <=> Acetyl-CoA. 2 Reduced ferredoxin + Acetyl-CoA + CO2 + 2 H+ <=> 2 Oxidized ferredoxin + Pyruvate + CoA (R01196, EC 1.2.7.1). Catalysed by pyruvate ferredoxin oxidoreductase alpha subunit: ROI_40260; pyruvate ferredoxin oxidoreductase gamma subunit: ROI_40270; pyruvate-ferredoxin/flavodoxin oxidoreductase: ROI_19110.
  alpha-D-Glucose <=> beta-D-Glucose (R01602, EC 5.1.3.3). Catalysed by aldose 1-epimerase: ROI_39060, ROI_34030.
  beta-D-Glucose => beta-D-Glucose 6-phosphate. ATP + beta-D-Glucose <=> ADP + beta-D-Glucose 6-phosphate (R01600, EC 2.7.1.2). Catalysed by glucokinase: ROI_01400, ROI_01310.
  alpha-D-Glucose 6-phosphate <=> beta-D-Glucose 6-phosphate (R02739, EC 5.3.1.9). Catalysed by glucose-6-phosphate isomerase: ROI_06920.
  alpha-D-Glucose 6-phosphate <=> beta-D-Fructose 6-phosphate (R02740, EC 5.3.1.9). Catalysed by glucose-6-phosphate isomerase: ROI_06920.
  D-Fructose 6-phosphate <=> D-Fructose 1,6-bisphosphate. Diphosphate + D-Fructose 6-phosphate <=> Orthophosphate + D-Fructose 1,6-bisphosphate (R00764, EC 2.7.1.90). Catalysed by ATP-dependent phosphofructokinase / diphosphate-dependent phosphofructokinase: ROI_40970.
  Pyruvate <=> Phosphoenolpyruvate. ATP + Pyruvate + Orthophosphate <=> AMP + Phosphoenolpyruvate + Diphosphate (R00206, EC 2.7.9.1). Catalysed by pyruvate, orthophosphate dikinase: ROI_19500.
  (S)-Lactate <=> Pyruvate. (S)-Lactate + NAD+ <=> Pyruvate + NADH + H+ (R00703, EC 1.1.1.27). Catalysed by L-lactate dehydrogenase: ROI_01790, ROI_25220.
  D-Glucose 1-phosphate <=> alpha-D-Glucose 6-phosphate (R00959, EC 5.4.2.2). Catalysed by phosphoglucomutase: ROI_36270.

Compounds on the reference map, across all species
Pyruvate; Acetyl-CoA; D-Glucose; Acetate; Oxaloacetate; Thiamin diphosphate; Phosphoenolpyruvate; Acetaldehyde; D-Fructose 6-phosphate; D-Glucose 1-phosphate; Glycerone phosphate; D-Glyceraldehyde 3-phosphate; (S)-Lactate; 3-Phospho-D-glycerate; beta-D-Glucose; 3-Phospho-D-glyceroyl phosphate; alpha-D-Glucose; D-Fructose 1,6-bisphosphate; Ethanol; 2-Phospho-D-glycerate; alpha-D-Glucose 6-phosphate; 2,3-Bisphospho-D-glycerate; beta-D-Glucose 6-phosphate; Salicin; 2-(alpha-Hydroxyethyl)thiamine diphosphate; Arbutin; Arbutin 6-phosphate; Salicin 6-phosphate; Enzyme N6-(lipoyl)lysine; Enzyme N6-(dihydrolipoyl)lysine; [Dihydrolipoyllysine-residue acetyltransferase] S-acetyldihydrolipoyllysine

Modules complete in this genome
  Glycolysis, core module involving three-carbon compounds (M00002)
  Gluconeogenesis, oxaloacetate => fructose-6P (M00003)
  Glycolysis (Embden-Meyerhof pathway), glucose => pyruvate (M00001)
  Pyruvate oxidation, pyruvate => acetyl-CoA (M00307)

Related pathways
  Citrate cycle (TCA cycle); Pentose phosphate pathway; Starch and sucrose metabolism; Pyruvate metabolism; Propanoate metabolism; Carbon fixation by Calvin cycle
